One subsystem of Generated by homology with MetaCyc database (JunGeng/Microbiota-D3), a genome-scale metabolic model of Akkermansia muciniphila: 5 reactions and 7 genes.

- C-terminal-gamma-(5-phospho-L-glutamyl )-L-glutamate group + NADPH + H+ -> C-terminal-gamma-(L-glutamyl 5-semialdehyde)-L-glutamyl group + NADP+ + phosphate in the system. [LysW]-L-glutamate 5-phosphate reductase (EC 1.2.1.38), encoded by WP_012420484.1.
- 2 ATP + L-glutamine + hydrogencarbonate + H2O -> 2 ADP + carbamoyl phosphate + L-glutamate + 2 H+ + phosphate in the system. carbamoyl phosphate synthase;carbamoyl-phosphate synthetase;carbamoyl phosphate synthetase;glutamine-dependent carbamoyl-phosphate synthase;carbamoyl-phosphate synthase (glutamine-hydrolysing) (EC 6.3.5.5), encoded by WP_012419667.1 or carA [WP_012420290.1] or WP_012420291.1.
- carbamoyl phosphate + L-ornithine <-> L-citrulline + H+ + phosphate in the system. L-ornithine carbamoyltransferase;ornithine carbamoyltransferase, catabolic (EC 2.1.3.3), encoded by argF [WP_012420786.1].
- ATP + L-aspartate + L-citrulline -> AMP + L-arginino-succinate + diphosphate + H+ in the system. arginosuccinate synthetase;argininosuccinate synthase (EC 6.3.4.5), encoded by WP_012419612.1.
- L-arginino-succinate <-> L-arginine + fumarate in the system. argininosuccinate lyase;argininosuccinase (EC 4.3.2.1), encoded by argH [WP_035196275.1].

Subsystem: L-arginine biosynthesis IV (archaebacteria)